Generated by homology with MetaCyc database (JunGeng/Microbiota-D3): poly(ribitol phosphate) wall teichoic acid biosynthesis I (B. subtilis)
Organism: Lancefieldella rimae ATCC 49626
3 reactions and 3 genes.

1. polyisoprenyl-teichoic acid--peptidoglycan teichoic acid transferase (RXN-18030)
   ditrans,octacis-undecaprenyldiphospho-[(N-acetyl-beta-D-glucosaminyl)-(1,4)-]-N-acetyl-alpha-D-muramoyl-L-alanyl-gamma-D-glutamyl-meso-2,6-diaminopimeloyl-D-alanyl-D-alanine + 4-O-[4-O-(D-alanyl)-2-O-(beta-D-glucosyl)-ribityl]n-(ribityl)-(2R)-glycerophospho]-N-acetyl-beta-D-mannosaminyl-(1->4)-N-acetyl-alpha-D-glucosaminyl-diphospho-ditrans,octacis-undecaprenol + H2O -> di-trans,octa-cis-undecaprenyl phosphate + 2 H+ + Rbo-P-Teichoic-Bacillus-peptidoglycan + di-trans,octa-cis-undecaprenyl diphosphate  (system)
   Genes: ATORI0001_RS02680 [WP_003148985.1]

2. undecaprenyl-phosphate N-acetylglucosaminyl 1-phosphate transferase;UDP-N-acetylglucosaminemdashundecaprenyl-phosphate N-acetylglucosaminephosphotransferase (GLCNACPTRANS-RXN), EC 2.7.8.33
   di-trans,octa-cis-undecaprenyl phosphate + UDP-N-acetyl-alpha-D-glucosamine -> N-acetyl-alpha-D-glucosaminyldiphospho-ditrans,octacis-undecaprenol + UMP  (system)
   Genes: WP_155811534.1
   Rhea 28091; KEGG R08856

3. teichoic acid transporter (RXN-18029)
   ATP + H2O -> ADP + H+ + phosphate  (system)
   Genes: WP_040324462.1